Pathway: ABC transporters - Plasmodium falciparum Dd2
KEGG pathway pfd02010
Organism: Plasmodium falciparum Dd2 (Eukaryotes > Protists > Alveolates > Apicomplexans)
The steps and any description are KEGG's general ones. This genome's genes are matched to them by orthology.
Class: Environmental Information Processing > Membrane transport

## Genes
PFDG_01277: hypothetical protein [K05657]
PFDG_02250: hypothetical protein [K05658; EC 7.6.2.2]
